Fatty acid biosynthesis in Bacillus sp. X1(2014)
Subsystem of KBase model GCF_000747345.1, a genome-scale metabolic model of Bacillus sp. X1(2014). It holds 35 reactions and 17 genes.
The model file names no subsystems; reactions are grouped by the subsystem or pathway that their identifiers have in BiGG, VMH, KEGG or MetaCyc, so a group may be only a fragment of its pathway.

1. Butyryl-[acyl-carrier protein]:malonyl-CoA C-acyltransferase(decarboxylating, oxoacyl- and enoyl-reducing and thioester-hydrolysing), EC 1.3.1.10
   NADPH + 2 H+ + But-2-enoyl-[acyl-carrier protein] → NADP + Butyryl-ACP  (cytosol)
   Genes: HW35_RS13535
   KEGG R04430

2. butyryl-[acyl-carrier protein]:malonyl-[acyl-carrier-protein] C-acyltransferase (decarboxylating), EC 2.3.1.179, 2.3.1.180, 2.3.1.41
   Butyryl-ACP + Malonyl-acyl-carrierprotein- → CO2 + 3-Oxohexanoyl-[acp] + ACP  (cytosol)
   Genes: HW35_RS14490 and HW35_RS14495
   KEGG R04952

3. (3R)-3-Hydroxyhexanoyl-[acyl-carrier-protein]:NADP+ oxidoreductase, EC 1.1.1.100, 2.3.1.85, 2.3.1.86
   NADP + D-3-Hydroxyhexanoyl-[acp] ⇌ NADPH + 3-Oxohexanoyl-[acp]  (cytosol)
   Genes: HW35_RS16145 and HW35_RS02475 and HW35_RS15830
   KEGG R04953

4. [Acyl-carrier-protein] acetyltransferase
   CoA + H+ + hexadecanoyl-acp ⇌ Palmitoyl-CoA + ACP  (cytosol)
   Genes: HW35_RS15825

5. Malonyl-CoA:[acyl-carrier-protein] S-malonyltransferase, EC 2.3.1.39, 2.3.1.85, 2.3.1.86
   H+ + Malonyl-CoA + ACP ⇌ CoA + Malonyl-acyl-carrierprotein-  (cytosol)
   Genes: HW35_RS15825
   KEGG R01626

6. hexanoyl-[acyl-carrier protein]:malonyl-[acyl-carrier-protein] C-acyltransferase (decarboxylating), EC 2.3.1.179, 2.3.1.180, 2.3.1.41
   H+ + Hexanoyl-ACP + Malonyl-acyl-carrierprotein- → CO2 + 3-oxooctanoyl-acp + ACP  (cytosol)
   Genes: HW35_RS14490 and HW35_RS14495
   KEGG R04957

7. (3R)-3-Hydroxyoctanoyl-[acyl-carrier-protein]:NADP+ oxidoreductase, EC 1.1.1.100, 2.3.1.85, 2.3.1.86
   NADP + (R)-3-Hydroxyoctanoyl-[acyl-carrier protein] ⇌ NADPH + H+ + 3-oxooctanoyl-acp  (cytosol)
   Genes: HW35_RS16145 and HW35_RS02475 and HW35_RS15830
   KEGG R04536

8. acetyl-CoA:[acyl-carrier-protein] S-acetyltransferase, EC 2.3.1.179, 2.3.1.180, 2.3.1.38
   Acetyl-CoA + ACP ⇌ CoA + Acetyl-ACP  (cytosol)
   Genes: HW35_RS14490 and HW35_RS14495
   KEGG R01624

9. Acyl-[acyl-carrier-protein]:malonyl-[acyl-carrier-protein] C-acyltransferase (decarboxylating), EC 2.3.1.179, 2.3.1.180, 2.3.1.41
   Malonyl-acyl-carrierprotein- + Acetyl-ACP → CO2 + Acetoacetyl-ACP + ACP  (cytosol)
   Genes: HW35_RS14490 and HW35_RS14495
   KEGG R04355

10. (3R)-3-Hydroxybutanoyl-[acyl-carrier protein]:NADP+ oxidoreductase, EC 1.1.1.100, 2.3.1.85, 2.3.1.86
   NADP + (R)-3-Hydroxybutanoyl-[acyl-carrier protein] ⇌ NADPH + Acetoacetyl-ACP  (cytosol)
   Genes: HW35_RS16145 and HW35_RS02475 and HW35_RS15830
   KEGG R04533

11. Decanoyl-[acyl-carrier protein]:malonyl-[acyl-carrier-protein] C-acyltransferase (decarboxylating), EC 2.3.1.179, 2.3.1.180, 2.3.1.41
   Decanoyl-ACP + Malonyl-acyl-carrierprotein- → CO2 + 3-oxododecanoyl-acp + ACP  (cytosol)
   Genes: HW35_RS14490 and HW35_RS14495
   KEGG R04963

12. (3R)-3-Hydroxydodecanoyl-[acyl-carrier-protein]:NADP+ oxidoreductase, EC 1.1.1.100, 2.3.1.85, 2.3.1.86
   NADP + D-3-Hydroxydodecanoyl-[acp] ⇌ NADPH + 3-oxododecanoyl-acp  (cytosol)
   Genes: HW35_RS16145 and HW35_RS02475 and HW35_RS15830
   KEGG R04964

13. dodecanoyl-[acyl-carrier-protein]:malonyl-[acyl-carrier-protein] C-acyltransferase (decarboxylating), EC 2.3.1.179, 2.3.1.180, 2.3.1.41
   Dodecanoyl-ACP + Malonyl-acyl-carrierprotein- → CO2 + 3-oxotetradecanoyl-acp + ACP  (cytosol)
   Genes: HW35_RS14490 and HW35_RS14495
   KEGG R04726

14. (3R)-3-Hydroxytetradecanoyl-[acyl-carrier-protein]:NADP+ oxidoreductase, EC 1.1.1.100, 2.3.1.85, 2.3.1.86
   NADP + HMA ⇌ NADPH + 3-oxotetradecanoyl-acp  (cytosol)
   Genes: HW35_RS16145 and HW35_RS02475 and HW35_RS15830
   KEGG R04566

15. Tetradecanoyl-[acyl-carrier protein]:malonyl-[acyl-carrier-protein] C-acyltransferase (decarboxylating), EC 2.3.1.179, 2.3.1.180, 2.3.1.41
   Myristoyl-ACP + Malonyl-acyl-carrierprotein- → CO2 + 3-oxohexadecanoyl-acp + ACP  (cytosol)
   Genes: HW35_RS14490 and HW35_RS14495
   KEGG R04968

16. (3R)-3-Hydroxypalmitoyl-[acyl-carrier-protein]:NADP+ oxidoreductase, EC 1.1.1.100, 2.3.1.85, 2.3.1.86
   NADP + R-3-hydroxypalmitoyl-acyl-carrierprotein- ⇌ NADPH + 3-oxohexadecanoyl-acp  (cytosol)
   Genes: HW35_RS16145 and HW35_RS02475 and HW35_RS15830
   KEGG R04543

17. Octanoyl-[acyl-carrier protein]:malonyl-[acyl-carrier-protein] C-acyltransferase (decarboxylating), EC 2.3.1.179, 2.3.1.180, 2.3.1.41
   Octanoyl-ACP + Malonyl-acyl-carrierprotein- → CO2 + 3-oxodecanoyl-acp + ACP  (cytosol)
   Genes: HW35_RS14490 and HW35_RS14495
   KEGG R04960

18. (3R)-3-Hydroxydecanoyl-[acyl-carrier-protein]:NADP+ oxidoreductase, EC 1.1.1.100, 2.3.1.85, 2.3.1.86
   NADP + (R)-3-Hydroxydecanoyl-[acyl-carrier protein] ⇌ NADPH + H+ + 3-oxodecanoyl-acp  (cytosol)
   Genes: HW35_RS16145 and HW35_RS02475 and HW35_RS15830
   KEGG R04534

19. biotin-carboxyl-carrier-protein:carbon-dioxide ligase (ADP-forming), EC 6.3.4.14
   ATP + H2CO3 + Holo-[carboxylase] ⇌ ADP + Phosphate + H+ + Carboxybiotin-carboxyl-carrier protein  (cytosol)
   Genes: HW35_RS03775 and HW35_RS03025 and HW35_RS15445 and HW35_RS03770
   KEGG R04385

20. Dodecanoyl-[acyl-carrier protein]:malonyl-CoA C-acyltransferase(decarboxylating, oxoacyl- and enoyl-reducing), EC 1.3.1.9, 2.3.1.86
   NADH + 2 H+ + (2E)-Dodecenoyl-[acp] → NAD + Dodecanoyl-ACP  (cytosol)
   Genes: HW35_RS14650
   KEGG R04724

21. Tetradecanoyl-[acyl-carrier protein]:malonyl-CoA C-acyltransferase(decarboxylating, oxoacyl- and enoyl-reducing and thioester-hydrolysing), EC 1.3.1.10, 2.3.1.85
   NADPH + 2 H+ + (2E)-Tetradecenoyl-[acp] → NADP + Myristoyl-ACP  (cytosol)
   Genes: HW35_RS13535
   KEGG R04967

22. Decanoyl-[acyl-carrier protein]:malonyl-CoA C-acyltransferase(decarboxylating, oxoacyl- and enoyl-reducing), EC 1.3.1.9, 2.3.1.86
   NADH + 2 H+ + (2E)-Decenoyl-[acp] → NAD + Decanoyl-ACP  (cytosol)
   Genes: HW35_RS14650
   KEGG R04961

23. Decanoyl-[acyl-carrier protein]:malonyl-CoA C-acyltransferase(decarboxylating, oxoacyl- and enoyl-reducing and thioester-hydrolysing), EC 1.3.1.10, 2.3.1.85
   NADPH + 2 H+ + (2E)-Decenoyl-[acp] → NADP + Decanoyl-ACP  (cytosol)
   Genes: HW35_RS13535
   KEGG R04962

24. Butyryl-[acyl-carrier protein]:malonyl-CoA C-acyltransferase(decarboxylating, oxoacyl- and enoyl-reducing), EC 1.3.1.9, 2.3.1.86
   NADH + 2 H+ + But-2-enoyl-[acyl-carrier protein] → NAD + Butyryl-ACP  (cytosol)
   Genes: HW35_RS14650
   KEGG R04429

25. rxn07579, EC 1.3.1.-, 1.3.1.9
   NADH + H+ + (2E)-Octadecenoyl-[acp] ⇌ NAD + Stearoyl-[acyl-carrier protein]  (cytosol)
   Genes: HW35_RS14650
   KEGG R07765

26. fatty-acid--CoA ligase (hexadecenoate), peroxisomal
   ATP + CoA + hexadecenoate → PPi + AMP + Hexadecenoyl-CoA  (cytosol)
   Genes: HW35_RS12700 and HW35_RS02375 and HW35_RS05195 and HW35_RS14260 and HW35_RS09200

27. Hexanoyl-[acyl-carrier protein]:oxoacyl- and enoyl-reducing and thioester-hydrolysing), EC 1.3.1.10, 1.3.1.39, 2.3.1.85
   NADPH + H+ + (2E)-Hexenoyl-[acp] → NADP + Hexanoyl-ACP  (cytosol)
   Genes: HW35_RS13535
   KEGG R04956

28. Octanoyl-[acyl-carrier protein]:malonyl-CoA C-acyltransferase(decarboxylating, oxoacyl- and enoyl-reducing), EC 1.3.1.9, 2.3.1.86
   NADH + H+ + (2E)-Octenoyl-[acp] → NAD + Octanoyl-ACP  (cytosol)
   Genes: HW35_RS14650
   KEGG R04958

29. Palmitate:CoA ligase (AMP-forming), EC 6.2.1.3
   ATP + CoA + Palmitate → PPi + AMP + H+ + Palmitoyl-CoA  (cytosol)
   Genes: HW35_RS12700 and HW35_RS02375 and HW35_RS05195 and HW35_RS14260 and HW35_RS09200
   KEGG R01280

30. Hexadecanoyl-[acyl-carrier protein:malonyl-CoA C-acyltransferase(decarboxylating, oxoacyl- and enoyl-reducing and thioester-hydrolysing), EC 1.3.1.10, 2.3.1.85
   NADPH + H+ + (2E)-Hexadecenoyl-[acp] → NADP + hexadecanoyl-acp  (cytosol)
   Genes: HW35_RS13535
   KEGG R04970

31. Dodecanoyl-[acyl-carrier protein]: malonyl-CoA C-acyltransferase(decarboxylating, oxoacyl- and enoyl-reducing and thioester-hydrolysing), EC 1.3.1.10, 1.3.1.39, 2.3.1.85
   NADPH + 2 H+ + (2E)-Dodecenoyl-[acp] → NADP + Dodecanoyl-ACP  (cytosol)
   Genes: HW35_RS13535
   KEGG R04725

32. Hexadecanoyl-[acyl-carrier protein]:malonyl-CoA C-acyltransferase(decarboxylating, oxoacyl- and enoyl-reducing), EC 1.3.1.9, 2.3.1.86
   NADH + H+ + (2E)-Hexadecenoyl-[acp] → NAD + hexadecanoyl-acp  (cytosol)
   Genes: HW35_RS14650
   KEGG R04969

33. Tetradecanoyl-[acyl-carrier protein]:malonyl-CoA C-acyltransferase(decarboxylating, oxoacyl- and enoyl-reducing), EC 1.3.1.9, 2.3.1.86
   NADH + 2 H+ + (2E)-Tetradecenoyl-[acp] → NAD + Myristoyl-ACP  (cytosol)
   Genes: HW35_RS14650
   KEGG R04966

34. Octanoyl-[acyl-carrier protein]:malonyl-CoA C-acyltransferase(decarboxylating, oxoacyl- and enoyl-reducing and thioester-hydrolysing), EC 1.3.1.10, 1.3.1.39, 2.3.1.85
   NADPH + H+ + (2E)-Octenoyl-[acp] → NADP + Octanoyl-ACP  (cytosol)
   Genes: HW35_RS13535
   KEGG R04959

35. Hexanoyl-[acyl-carrier protein]:malonyl-CoA C-acyltransferase(decarboxylating, oxoacyl- and enoyl-reducing), EC 1.3.1.9, 2.3.1.86
   NADH + H+ + (2E)-Hexenoyl-[acp] → NAD + Hexanoyl-ACP  (cytosol)
   Genes: HW35_RS14650
   KEGG R04955